One subsystem of workspaceFinalTests12thSep (franciscozorrilla/Chalmers-iGEM2018), a genome-scale metabolic model of an organism or community that the file does not name: 16 reactions and 3 genes.

- ATP + 1-phosphatidyl-1D-myo-inositol (1-16:0, 2-16:1) → ADP + H+ + 1-phosphatidyl-1D-myo-inositol 3-phosphate (1-16:0, 2-16:1) in the system. phosphatidylinositol 3-kinase (1-16:0, 2-16:1), vacuolar membrane (EC 2.7.1.137, 2.7.11.1), encoded by KQC45509.1 and KQC42336.1. Reaction included by getModelFromHomology
- ATP + 1-phosphatidyl-1D-myo-inositol 3-phosphate (1-16:0, 2-16:1) → ADP + H+ + 1-phosphatidyl-1D-myo-inositol 3,5-bisphosphate (1-16:0, 2-16:1) in the system. PI 3-P 5-kinase (1-16:0, 2-16:1), vacuolar membrane (EC 2.7.1.150), encoded by KQC44139.1. Reaction included by getModelFromHomology
- ATP + 1-phosphatidyl-1D-myo-inositol (1-16:1, 2-16:1) → ADP + H+ + 1-phosphatidyl-1D-myo-inositol 3-phosphate (1-16:1, 2-16:1) in the system. phosphatidylinositol 3-kinase (1-16:1, 2-16:1), vacuolar membrane (EC 2.7.1.137, 2.7.11.1), encoded by KQC45509.1 and KQC42336.1. Reaction included by getModelFromHomology
- ATP + 1-phosphatidyl-1D-myo-inositol 3-phosphate (1-16:1, 2-16:1) → ADP + H+ + 1-phosphatidyl-1D-myo-inositol 3,5-bisphosphate (1-16:1, 2-16:1) in the system. PI 3-P 5-kinase (1-16:1, 2-16:1), vacuolar membrane (EC 2.7.1.150), encoded by KQC44139.1. Reaction included by getModelFromHomology
- ATP + 1-phosphatidyl-1D-myo-inositol (1-18:0, 2-16:1) → ADP + H+ + 1-phosphatidyl-1D-myo-inositol 3-phosphate (1-18:0, 2-16:1) in the system. phosphatidylinositol 3-kinase (1-18:0, 2-16:1), vacuolar membrane (EC 2.7.1.137, 2.7.11.1), encoded by KQC45509.1 and KQC42336.1. Reaction included by getModelFromHomology
- ATP + 1-phosphatidyl-1D-myo-inositol 3-phosphate (1-18:0, 2-16:1) → ADP + H+ + 1-phosphatidyl-1D-myo-inositol 3,5-bisphosphate (1-18:0, 2-16:1) in the system. PI 3-P 5-kinase (1-18:0, 2-16:1), vacuolar membrane (EC 2.7.1.150), encoded by KQC44139.1. Reaction included by getModelFromHomology
- ATP + 1-phosphatidyl-1D-myo-inositol (1-18:1, 2-16:1) → ADP + H+ + 1-phosphatidyl-1D-myo-inositol 3-phosphate (1-18:1, 2-16:1) in the system. phosphatidylinositol 3-kinase (1-18:1, 2-16:1), vacuolar membrane (EC 2.7.1.137, 2.7.11.1), encoded by KQC45509.1 and KQC42336.1. Reaction included by getModelFromHomology
- ATP + 1-phosphatidyl-1D-myo-inositol 3-phosphate (1-18:1, 2-16:1) → ADP + H+ + 1-phosphatidyl-1D-myo-inositol 3,5-bisphosphate (1-18:1, 2-16:1) in the system. PI 3-P 5-kinase (1-18:1, 2-16:1), vacuolar membrane (EC 2.7.1.150), encoded by KQC44139.1. Reaction included by getModelFromHomology
- ATP + 1-phosphatidyl-1D-myo-inositol (1-16:0, 2-18:1) → ADP + H+ + 1-phosphatidyl-1D-myo-inositol 3-phosphate (1-16:0, 2-18:1) in the system. phosphatidylinositol 3-kinase (1-16:0, 2-18:1), vacuolar membrane (EC 2.7.1.137, 2.7.11.1), encoded by KQC45509.1 and KQC42336.1. Reaction included by getModelFromHomology
- ATP + 1-phosphatidyl-1D-myo-inositol 3-phosphate (1-16:0, 2-18:1) → ADP + H+ + 1-phosphatidyl-1D-myo-inositol 3,5-bisphosphate (1-16:0, 2-18:1) in the system. PI 3-P 5-kinase (1-16:0, 2-18:1), vacuolar membrane (EC 2.7.1.150), encoded by KQC44139.1. Reaction included by getModelFromHomology
- ATP + 1-phosphatidyl-1D-myo-inositol (1-16:1, 2-18:1) → ADP + H+ + 1-phosphatidyl-1D-myo-inositol 3-phosphate (1-16:1, 2-18:1) in the system. phosphatidylinositol 3-kinase (1-16:1, 2-18:1), vacuolar membrane (EC 2.7.1.137, 2.7.11.1), encoded by KQC45509.1 and KQC42336.1. Reaction included by getModelFromHomology
- ATP + 1-phosphatidyl-1D-myo-inositol 3-phosphate (1-16:1, 2-18:1) → ADP + H+ + 1-phosphatidyl-1D-myo-inositol 3,5-bisphosphate (1-16:1, 2-18:1) in the system. PI 3-P 5-kinase (1-16:1, 2-18:1), vacuolar membrane (EC 2.7.1.150), encoded by KQC44139.1. Reaction included by getModelFromHomology
- ATP + 1-phosphatidyl-1D-myo-inositol (1-18:0, 2-18:1) → ADP + H+ + 1-phosphatidyl-1D-myo-inositol 3-phosphate (1-18:0, 2-18:1) in the system. phosphatidylinositol 3-kinase (1-18:0, 2-18:1), vacuolar membrane (EC 2.7.1.137, 2.7.11.1), encoded by KQC45509.1 and KQC42336.1. Reaction included by getModelFromHomology
- ATP + 1-phosphatidyl-1D-myo-inositol 3-phosphate (1-18:0, 2-18:1) → ADP + H+ + 1-phosphatidyl-1D-myo-inositol 3,5-bisphosphate (1-18:0, 2-18:1) in the system. PI 3-P 5-kinase (1-18:0, 2-18:1), vacuolar membrane (EC 2.7.1.150), encoded by KQC44139.1. Reaction included by getModelFromHomology
- ATP + 1-phosphatidyl-1D-myo-inositol (1-18:1, 2-18:1) → ADP + H+ + 1-phosphatidyl-1D-myo-inositol 3-phosphate (1-18:1, 2-18:1) in the system. phosphatidylinositol 3-kinase (1-18:1, 2-18:1), vacuolar membrane (EC 2.7.1.137, 2.7.11.1), encoded by KQC45509.1 and KQC42336.1. Reaction included by getModelFromHomology
- ATP + 1-phosphatidyl-1D-myo-inositol 3-phosphate (1-18:1, 2-18:1) → ADP + H+ + 1-phosphatidyl-1D-myo-inositol 3,5-bisphosphate (1-18:1, 2-18:1) in the system. PI 3-P 5-kinase (1-18:1, 2-18:1), vacuolar membrane (EC 2.7.1.150), encoded by KQC44139.1. Reaction included by getModelFromHomology

Subsystem: Phagosome